Path2Models BMID000000140275: Steroid degradation
Organism: Thiobacillus denitrificans (strain ATCC 25259)
6 reactions.
The model assigns no subsystems; reactions are grouped by the KEGG pathway of their KEGG reaction, so a group may be only a fragment of its pathway. Arrows are two-way because the pipeline did not curate directions.

- H2O + 3-Hydroxy-5,9,17-trioxo-4,5:9,10-disecoandrosta-1(10),2-dien-4-oate <=> H(+) + 2-Hydroxy-cis-hex-2,4-dienoate + 9,17-dioxo-1,2,3,4,10,19-hexanorandrostan-5-oate in the intracellular. 4,5:9,10-diseco-3-hydroxy-5,9,17-trioxoandrosta-1(10),2-diene-4-oate hydrolase ( (2Z,4Z)-2-hydroxyhexa-2,4-dienoate-forming) (EC 3.7.1.17), no gene assigned.
- H(+) + 3-Hydroxy-5,9,17-trioxo-4,5:9,10-disecoandrosta-1(10),2-dien-4-oate <=> 3,4-dihydroxy-9,10-secoandrosta-1,3,5(10)-triene-9,17-dione + dioxygen in the intracellular. 3,4-Dihydroxy-9,10-secoandrosta-1,3,5(10)-triene-9,17-dione:oxygen 4,5-oxidoreductase (decyclizing) (EC 1.13.11.25), no gene assigned.
- H(+) + H2O + 3,4-dihydroxy-9,10-secoandrosta-1,3,5(10)-triene-9,17-dione + flavin mononucleotide <=> FMNH2 + dioxygen + 3-hydroxy-9,10-secoandrosta-1,3,5(10)-triene-9,17-dione in the intracellular. 3-hydroxy-9,10-secoandrosta-1,3,5(10)-triene-9,17-dione,FMNH2:oxygen oxidoreductase (EC 1.14.14.12), no gene assigned.
- 3-hydroxy-9,10-secoandrosta-1,3,5(10)-triene-9,17-dione <=> 9alpha-hydroxyandrosta-1,4-diene-3,17-dione in the intracellular. R09885, no gene assigned.
- H2O + 9alpha-hydroxyandrosta-1,4-diene-3,17-dione + NAD(+) <=> H(+) + NADH(2-) + androsta-1,4-diene-3,17-dione + dioxygen in the intracellular. androsta-1,4-diene-3,17-dione,NADH:oxygen oxidoreductase (9alpha-hydroxylating) (EC 1.14.13.142), no gene assigned.
- androstenedione + an oxidized electron acceptor <=> AH2 + androsta-1,4-diene-3,17-dione in the intracellular. androstenedione:acceptor Delta1-oxidoreductase (EC 1.3.99.4), no gene assigned.